One subsystem of iFF708 (Sophlechim/Modelagem-in-silico-de-plataformas-microbianas-em-escala-gen-mica), a genome-scale metabolic model of Saccharomyces cerevisiae S288C: 11 reactions and 6 genes.

1. Riboflavin kinase, EC 2.7.1.26
   ATP_C10H16N5O13P3 + riboflavin_C17H20N4O6 -> ADP_C10H15N5O10P2 + FMN_C17H21N4O9P  (mitochondrion)
   Genes: FMN1 [YDR236C]

2. FAD synthetase, EC 2.7.7.2
   ATP_C10H16N5O13P3 + FMN_C17H21N4O9P -> FAD_C27H33N9O15P2 + diphosphate_H4O7P2  (mitochondrion)

3. 3,4-dihydroxy-2-butanone-4-phosphate synthase
   D-ribulose 5-phosphate_C5H11O8P -> formate_CH2O2 + 3,4-dihydroxy-2-butanone 4-phosphate_C4H9O6P  (cytosol)

4. Riboflavin synthase alpha chain, EC 2.5.1.9
   3,4-dihydroxy-2-butanone 4-phosphate_C4H9O6P + 4-(1-D-ribitylamino)-5-amino-2,6-dihydroxypyrimidine_C9H16N4O6 -> phosphate_H3O4P + 6,7-dimethyl-8-(1-D-ribityl)lumazine_C13H18N4O6  (cytosol)
   Genes: RIB5 [YBR256C]

5. GTP cyclohydrolase-2, EC 3.5.4.25
   GTP_C10H16N5O14P3 -> 2,5-diamino-6-hydroxy-4-(5'-phosphoribosylamino)-pyrimidine_C9H16N5O8P + diphosphate_H4O7P2 + formate_CH2O2  (cytosol)
   Genes: RIB1 [YBL033C]

6. 5-amino-6-(5-phosphoribosylamino)uracil reductase, EC 1.1.1.193
   2,5-diamino-6-hydroxy-4-(5'-phosphoribosylamino)-pyrimidine_C9H16N5O8P -> NH3_H3N + 5-amino-6-(5-phosphoribosylamino)uracil_C9H15N4O9P  (cytosol)
   Genes: RIB7 [YBR153W]

7. 5-amino-6-(5-phosphoribosylamino)uracil reductase, EC 1.1.1.193
   NADPH_C21H30N7O17P3 + 5-amino-6-(5-phosphoribosylamino)uracil_C9H15N4O9P -> 5-amino-6-(5'-phosphoribitylamino)uracil_C9H17N4O9P + NADP(+)_C21H28N7O17P3  (cytosol)
   Genes: RIB7 [YBR153W]

8. Pyrimidine phosphatase
   5-amino-6-(5'-phosphoribitylamino)uracil_C9H17N4O9P -> phosphate_H3O4P + 4-(1-D-ribitylamino)-5-amino-2,6-dihydroxypyrimidine_C9H16N4O6  (cytosol)

9. Riboflavin kinase, EC 2.7.1.26
   riboflavin_C17H20N4O6 + ATP_C10H16N5O13P3 -> ADP_C10H15N5O10P2 + FMN_C17H21N4O9P  (cytosol)
   Genes: FMN1 [YDR236C]

10. FAD synthetase, EC 2.7.7.2
   ATP_C10H16N5O13P3 + FMN_C17H21N4O9P -> diphosphate_H4O7P2 + FAD_C27H33N9O15P2  (cytosol)
   Genes: FAD1 [YDL045C]

11. Acid phosphatase PHO11, EC 3.1.3.2
   FMN_C17H21N4O9P -> riboflavin_C17H20N4O6 + phosphate_H3O4P  (cytosol)
   Genes: PHO11 [YAR071W]

Subsystem: Riboflavin metabolism